One subsystem of 2702.105 (emmamglass/Gardnerella_Pangenome), a genome-scale metabolic model of Gardnerella vaginalis: 4 reactions and 3 genes.
The model file names no subsystems; reactions are grouped by the subsystem or pathway that their identifiers have in BiGG, VMH, KEGG or MetaCyc, so a group may be only a fragment of its pathway.
Gene identifiers with a prefix, such as gvh:HMPREF9231_0304, appear to be sequence matches in KEGG and can belong to other species.

1. Propionyl-Coa Carboxylase, EC 6.4.1.3
   Propionyl-CoA + ATP + H2CO3 => D-methylmalonyl-CoA + ADP + Phosphate + H+  (cytosol)
   Genes: gvh:HMPREF9231_0304 or gvg:HMPREF0421_21230

2. Valine Transaminase, EC 2.6.1.42, 2.6.1.6
   2-Oxoglutarate + L-Valine <=> L-Glutamate + 3-Methyl-2-oxobutanoate  (cytosol)
   Genes: gvg:HMPREF0421_20722

3. Isoleucine Transaminase, EC 2.6.1.42
   2-Oxoglutarate + L-Isoleucine <=> 3MOP + L-Glutamate  (cytosol)
   Genes: gvg:HMPREF0421_20722

4. BRANCHED-CHAINAMINOTRANSFERLEU-RXN, EC 2.6.1.42, 2.6.1.6, 2.6.1.67
   L-Leucine + 2-Oxoglutarate <=> 4MOP + L-Glutamate  (cytosol)
   Genes: gvg:HMPREF0421_20722

Subsystem: Valine, leucine and isoleucine degradation